GCA_001729785.1 (dienerlab/2026_strain_course), a genome-scale metabolic model of an organism or community that the file does not name: subsystems with one or two reactions (part 1 of 4)

PPI-HYD
1. diphosphate phosphohydrolase, EC 3.6.1.1
   H2O + PPi → 2 Phosphate + H+  (cytosol)
   Genes: CP017183_1_443
2. Triphosphate phosphohydrolase, EC 3.6.1.1
   H2O + Triphosphate → PPi + Phosphate + H+  (cytosol)
   Genes: CP017183_1_443

BACTERIOFERRITIN-PWY
1. Fe(II):oxygen oxidoreductase, EC 1.16.3.1
   4 H+ + O2 + 4 Fe2+ → 2 H2O + 4 fe3  (cytosol)
   Genes: CP017183_1_3649 or CP017183_1_3931 or CP017183_1_738

dipyrromethane cofactor biosynthesis
1. porphobilinogen:(4-[2-carboxyethyl]-3-[carboxymethyl]pyrrol-2-yl)methyltransferase (hydrolysing), EC 2.5.1.61
   H2O + 4 Porphobilinogen → 4 NH3 + Hydroxymethylbilane  (cytosol)
   Genes: CP017183_1_177

NA-F0F1ATPSYN
1. ATP phosphohydrolase (protein-secreting), EC 7.6.2.2
   H2O + ATP → Phosphate + H+ + ADP  (cytosol)
   Genes: CP017183_1_4300 or CP017183_1_1271 or CP017183_1_1374 or CP017183_1_1617 or CP017183_1_2347 or CP017183_1_282 or CP017183_1_3054 or CP017183_1_3490 or CP017183_1_4026
2. Na+ F1FO ATP synthase, EC 7.2.2.1
   Phosphate [cytosol] + H+ [cytosol] + ADP [cytosol] + 4 Na+ [extracellular space] → H2O [cytosol] + ATP [cytosol] + 4 Na+ [cytosol]
   Genes: CP017183_1_4300

PI-ABC-TRANS
1. ATP phosphohydrolase (protein-secreting), EC 7.6.2.2
   H2O + ATP → Phosphate + H+ + ADP  (cytosol)
   Genes: CP017183_1_4300 or CP017183_1_1271 or CP017183_1_1374 or CP017183_1_1617 or CP017183_1_2347 or CP017183_1_282 or CP017183_1_3054 or CP017183_1_3490 or CP017183_1_4026
2. phosphate-transporting ATPase, EC 3.6.3.27, 3.A.1.7.-, 7.3.2.1
   H2O [cytosol] + ATP [cytosol] + Phosphate [extracellular space] → 2 Phosphate [cytosol] + H+ [cytosol] + ADP [cytosol]
   Genes: CP017183_1_1731 or CP017183_1_2523 or CP017183_1_3563 or CP017183_1_4027 or CP017183_1_4028 or CP017183_1_4029 or CP017183_1_4310 or CP017183_1_4311 or CP017183_1_4312 or CP017183_1_4313

arsenate detoxification III (mycothiol)
1. ATP phosphohydrolase (protein-secreting), EC 7.6.2.2
   H2O + ATP → Phosphate + H+ + ADP  (cytosol)
   Genes: CP017183_1_4300 or CP017183_1_1271 or CP017183_1_1374 or CP017183_1_1617 or CP017183_1_2347 or CP017183_1_282 or CP017183_1_3054 or CP017183_1_3490 or CP017183_1_4026

arsenate detoxification II
1. ATP phosphohydrolase (protein-secreting), EC 7.6.2.2
   H2O + ATP → Phosphate + H+ + ADP  (cytosol)
   Genes: CP017183_1_4300 or CP017183_1_1271 or CP017183_1_1374 or CP017183_1_1617 or CP017183_1_2347 or CP017183_1_282 or CP017183_1_3054 or CP017183_1_3490 or CP017183_1_4026

molybdenum cofactor biosynthesis
1. ATP phosphohydrolase (protein-secreting), EC 7.6.2.2
   H2O + ATP → Phosphate + H+ + ADP  (cytosol)
   Genes: CP017183_1_4300 or CP017183_1_1271 or CP017183_1_1374 or CP017183_1_1617 or CP017183_1_2347 or CP017183_1_282 or CP017183_1_3054 or CP017183_1_3490 or CP017183_1_4026
2. ATP phosphohydrolase (molybdate-importing), EC 7.3.2.5
   H2O [cytosol] + ATP [cytosol] + Molybdate [extracellular space] → Phosphate [cytosol] + H+ [cytosol] + ADP [cytosol] + Molybdate [cytosol]
   Genes: CP017183_1_1269 or CP017183_1_1271

roxarsone degradation I
1. ATP phosphohydrolase (protein-secreting), EC 7.6.2.2
   H2O + ATP → Phosphate + H+ + ADP  (cytosol)
   Genes: CP017183_1_4300 or CP017183_1_1271 or CP017183_1_1374 or CP017183_1_1617 or CP017183_1_2347 or CP017183_1_282 or CP017183_1_3054 or CP017183_1_3490 or CP017183_1_4026

PWY-8421
1. ATP phosphohydrolase (protein-secreting), EC 7.6.2.2
   H2O + ATP → Phosphate + H+ + ADP  (cytosol)
   Genes: CP017183_1_4300 or CP017183_1_1271 or CP017183_1_1374 or CP017183_1_1617 or CP017183_1_2347 or CP017183_1_282 or CP017183_1_3054 or CP017183_1_3490 or CP017183_1_4026

PWY-8422
1. ATP phosphohydrolase (protein-secreting), EC 7.6.2.2
   H2O + ATP → Phosphate + H+ + ADP  (cytosol)
   Genes: CP017183_1_4300 or CP017183_1_1271 or CP017183_1_1374 or CP017183_1_1617 or CP017183_1_2347 or CP017183_1_282 or CP017183_1_3054 or CP017183_1_3490 or CP017183_1_4026

PWY-8423
1. ATP phosphohydrolase (protein-secreting), EC 7.6.2.2
   H2O + ATP → Phosphate + H+ + ADP  (cytosol)
   Genes: CP017183_1_4300 or CP017183_1_1271 or CP017183_1_1374 or CP017183_1_1617 or CP017183_1_2347 or CP017183_1_282 or CP017183_1_3054 or CP017183_1_3490 or CP017183_1_4026

PWY2B4Q-9
1. ATP phosphohydrolase (protein-secreting), EC 7.6.2.2
   H2O + ATP → Phosphate + H+ + ADP  (cytosol)
   Genes: CP017183_1_4300 or CP017183_1_1271 or CP017183_1_1374 or CP017183_1_1617 or CP017183_1_2347 or CP017183_1_282 or CP017183_1_3054 or CP017183_1_3490 or CP017183_1_4026

L-glutamine degradation II
1. L-Glutamate:NADP+ oxidoreductase (transaminating), EC 1.4.1.13
   H+ + NADPH + 2-Oxoglutarate + L-Glutamine → NADP + 2 L-Glutamate  (cytosol)
   Genes: (CP017183_1_3069 or CP017183_1_3838) and CP017183_1_3837
2. L-Glutamate:NADP+ oxidoreductase (deaminating), EC 1.4.1.3, 1.4.1.4
   H2O + NADP + L-Glutamate ⇌ H+ + NH3 + NADPH + 2-Oxoglutarate  (cytosol)
   Genes: ((CP017183_1_3069 or CP017183_1_3838) and CP017183_1_3837) or CP017183_1_1741

urea degradation II
1. Urea amidohydrolase, EC 3.5.1.5
   H2O + 2 H+ + Urea → CO2 + 2 NH3  (cytosol)
   Genes: CP017183_1_3691

cyanate degradation
1. carbonate hydro-lyase (carbon-dioxide-forming), EC 4.2.1.1
   H+ + H2CO3 ⇌ H2O + CO2  (cytosol)
   Genes: CP017183_1_2955 and (CP017183_1_2956 or CP017183_1_2961) and CP017183_1_2965
2. carbamate hydro-lyase, EC 3.5.1.110
   2 H+ + Carbamate ⇌ CO2 + NH3  (cytosol)
   Genes: CP017183_1_1513

H2CO3-ANHYDRASE
1. carbonate hydro-lyase (carbon-dioxide-forming), EC 4.2.1.1
   H+ + H2CO3 ⇌ H2O + CO2  (cytosol)
   Genes: CP017183_1_2955 and (CP017183_1_2956 or CP017183_1_2961) and CP017183_1_2965

CO2 fixation into oxaloacetate (anaplerotic)
1. carbonate hydro-lyase (carbon-dioxide-forming), EC 4.2.1.1
   H+ + H2CO3 ⇌ H2O + CO2  (cytosol)
   Genes: CP017183_1_2955 and (CP017183_1_2956 or CP017183_1_2961) and CP017183_1_2965
2. phosphate:oxaloacetate carboxy-lyase (adding phosphate;phosphoenolpyruvate-forming), EC 4.1.1.31
   H2O + CO2 + Phosphoenolpyruvate → Phosphate + H+ + Oxaloacetate  (cytosol)
   Genes: CP017183_1_4182

NAD biosynthesis III (from nicotinamide)
1. ATP:nicotinamide-nucleotide adenylyltransferase, EC 2.7.7.1
   ATP + Nicotinamide ribonucleotide ⇌ PPi + NAD  (cytosol)
   Genes: CP017183_1_1184 or CP017183_1_626
2. ATP:nicotinamide-nucleotide adenylyltransferase, EC 2.7.7.1
   ATP + Nicotinate ribonucleotide ⇌ PPi + Deamido-NAD  (cytosol)
   Genes: CP017183_1_1184 or CP017183_1_626

guadinomine B biosynthesis
1. Carbon-dioxide:ammonia ligase (ADP-forming,carbamate-phosphorylating), EC 6.3.4.16
   H2O + CO2 + NH3 + 2 ATP → Phosphate + 3 H+ + 2 ADP + Carbamoylphosphate  (cytosol)
   Genes: CP017183_1_660
2. ATP:carbamate phosphotransferase, EC 2.7.2.2
   ATP + Carbamate ⇌ ADP + Carbamoylphosphate  (cytosol)
   Genes: CP017183_1_3317 or CP017183_1_483

flavin biosynthesis IV (mammalian)
1. ATP:riboflavin 5'-phosphotransferase, EC 2.7.1.26
   Riboflavin + ATP → H+ + ADP + FMN  (cytosol)
   Genes: CP017183_1_653
2. ATP:FMN adenylyltransferase, EC 2.7.7.2
   ATP + FMN ⇌ PPi + FAD  (cytosol)
   Genes: CP017183_1_653

L-methionine degradation I (to L-homocysteine)
1. ATP:L-methionine S-adenosyltransferase, EC 2.5.1.6
   H2O + ATP + L-Methionine → PPi + Phosphate + H+ + S-Adenosyl-L-methionine  (cytosol)
   Genes: CP017183_1_3589
2. ATP:L-selenomethione S-adenosyltransferase, EC 2.5.1.6
   H2O + ATP + Selenomethionine → PPi + Phosphate + H+ + Se-Adenosylselenomethionine  (cytosol)
   Genes: CP017183_1_3589

S-adenosyl-L-methionine biosynthesis
1. ATP:L-methionine S-adenosyltransferase, EC 2.5.1.6
   H2O + ATP + L-Methionine → PPi + Phosphate + H+ + S-Adenosyl-L-methionine  (cytosol)
   Genes: CP017183_1_3589
2. ATP:L-selenomethione S-adenosyltransferase, EC 2.5.1.6
   H2O + ATP + Selenomethionine → PPi + Phosphate + H+ + Se-Adenosylselenomethionine  (cytosol)
   Genes: CP017183_1_3589

spermine biosynthesis
1. S-adenosyl-L-methionine carboxy-lyase [(5-deoxy-5-adenosyl)(3-aminopropyl)methylsulfonium-forming], EC 4.1.1.50
   H+ + S-Adenosyl-L-methionine → CO2 + S-Adenosylmethioninamine  (cytosol)
   Genes: CP017183_1_735
2. S-adenosylmethioninamine:spermidine 3-aminopropyltransferase, EC 2.5.1.22
   S-Adenosylmethioninamine + Spermidine ⇌ H+ + 5-Methylthioadenosine + Spermine  (cytosol)
   Genes: CP017183_1_736

spermidine biosynthesis III
1. S-adenosyl-L-methionine carboxy-lyase [(5-deoxy-5-adenosyl)(3-aminopropyl)methylsulfonium-forming], EC 4.1.1.50
   H+ + S-Adenosyl-L-methionine → CO2 + S-Adenosylmethioninamine  (cytosol)
   Genes: CP017183_1_735
2. L-arginine carboxy-lyase (agmatine-forming), EC 4.1.1.19
   H+ + L-Arginine → CO2 + Agmatine  (cytosol)
   Genes: CP017183_1_1220 or CP017183_1_3588 or CP017183_1_3621 or CP017183_1_798

adenosine nucleotides degradation III
1. AMP phosphoribohydrolase, EC 3.2.2.4
   H2O + AMP → ribose-5-phosphate + Adenine  (cytosol)
   Genes: CP017183_1_2754 or CP017183_1_3445
2. AMP phosphoribohydrolase, EC 3.2.2.4
   H2O + AMP → Adenine + alpha-D-Ribose 5-phosphate  (cytosol)
   Genes: CP017183_1_2754 or CP017183_1_3445

adenine and adenosine salvage VI
1. ATP:adenosine 5'-phosphotransferase, EC 2.7.1.74
   ATP + Adenosine → H+ + ADP + AMP  (cytosol)

lactate biosynthesis (archaea)
1. Pyruvaldehyde:NAD+ oxidoreductase, EC 1.2.1.22
   H2O + NAD + 2-Oxopropanal → 2 H+ + Pyruvate + NADH  (cytosol)
   Genes: CP017183_1_1105 or CP017183_1_2023 or CP017183_1_2067 or CP017183_1_2127 or CP017183_1_2278 or CP017183_1_3573 or CP017183_1_3857 or CP017183_1_4143 or CP017183_1_558 or CP017183_1_567 or CP017183_1_582
2. (S)-lactaldehyde:NAD+ oxidoreductase, EC 1.2.1.21
   H2O + NAD + L-Lactaldehyde → 2 H+ + NADH + L-Lactate  (cytosol)
   Genes: CP017183_1_1105 or CP017183_1_2023 or CP017183_1_2067 or CP017183_1_2127 or CP017183_1_2278 or CP017183_1_3573 or CP017183_1_3857 or CP017183_1_4143 or CP017183_1_558 or CP017183_1_567 or CP017183_1_582

methylglyoxal degradation VII
1. Pyruvaldehyde:NAD+ oxidoreductase, EC 1.2.1.22
   H2O + NAD + 2-Oxopropanal → 2 H+ + Pyruvate + NADH  (cytosol)
   Genes: CP017183_1_1105 or CP017183_1_2023 or CP017183_1_2067 or CP017183_1_2127 or CP017183_1_2278 or CP017183_1_3573 or CP017183_1_3857 or CP017183_1_4143 or CP017183_1_558 or CP017183_1_567 or CP017183_1_582

L-lactaldehyde degradation (aerobic)
1. Pyruvaldehyde:NAD+ oxidoreductase, EC 1.2.1.22
   H2O + NAD + 2-Oxopropanal → 2 H+ + Pyruvate + NADH  (cytosol)
   Genes: CP017183_1_1105 or CP017183_1_2023 or CP017183_1_2067 or CP017183_1_2127 or CP017183_1_2278 or CP017183_1_3573 or CP017183_1_3857 or CP017183_1_4143 or CP017183_1_558 or CP017183_1_567 or CP017183_1_582
2. (S)-lactaldehyde:NAD+ oxidoreductase, EC 1.2.1.21
   H2O + NAD + L-Lactaldehyde → 2 H+ + NADH + L-Lactate  (cytosol)
   Genes: CP017183_1_1105 or CP017183_1_2023 or CP017183_1_2067 or CP017183_1_2127 or CP017183_1_2278 or CP017183_1_3573 or CP017183_1_3857 or CP017183_1_4143 or CP017183_1_558 or CP017183_1_567 or CP017183_1_582

L-malate degradation II
1. (S)-malate:NAD+ oxidoreductase (decarboxylating), EC 1.1.1.38
   NAD + L-Malate → CO2 + Pyruvate + NADH  (cytosol)
   Genes: CP017183_1_2219 or CP017183_1_3064
2. oxaloacetate carboxy-lyase (pyruvate-forming), EC 1.1.1.40
   H+ + Oxaloacetate → CO2 + Pyruvate  (cytosol)
   Genes: CP017183_1_2219 or CP017183_1_2593 or CP017183_1_3064

L-serine degradation
1. L-serine ammonia-lyase, EC 4.3.1.19
   L-Serine → Pyruvate + NH3  (cytosol)
   Genes: CP017183_1_3745 or CP017183_1_4163
2. 2-iminopropanoate deaminase, EC 3.5.99.10
   H2O + 2-iminiopropanoate → Pyruvate + NH3  (cytosol)

D-serine degradation
1. D-serine ammonia-lyase, EC 4.3.1.18
   D-Serine → Pyruvate + NH3  (cytosol)
   Genes: CP017183_1_23
2. 2-iminopropanoate deaminase, EC 3.5.99.10
   H2O + 2-iminiopropanoate → Pyruvate + NH3  (cytosol)

2-aminoethylphosphonate degradation I
1. acetaldehyde:NAD+ oxidoreductase (CoA-acetylating), EC 1.2.1.10
   NAD + CoA + Acetaldehyde ⇌ H+ + NADH + Acetyl-CoA  (cytosol)
   Genes: CP017183_1_2424
2. butanal:NAD+ oxidoreductase (CoA-acylating), EC 1.2.1.10
   NAD + CoA + Butanal ⇌ H+ + NADH + Butyryl-CoA  (cytosol)
   Genes: CP017183_1_2424

triethylamine degradation
1. acetaldehyde:NAD+ oxidoreductase (CoA-acetylating), EC 1.2.1.10
   NAD + CoA + Acetaldehyde ⇌ H+ + NADH + Acetyl-CoA  (cytosol)
   Genes: CP017183_1_2424
2. butanal:NAD+ oxidoreductase (CoA-acylating), EC 1.2.1.10
   NAD + CoA + Butanal ⇌ H+ + NADH + Butyryl-CoA  (cytosol)
   Genes: CP017183_1_2424

sulfoacetaldehyde degradation IV
1. acetaldehyde:NAD+ oxidoreductase (CoA-acetylating), EC 1.2.1.10
   NAD + CoA + Acetaldehyde ⇌ H+ + NADH + Acetyl-CoA  (cytosol)
   Genes: CP017183_1_2424
2. butanal:NAD+ oxidoreductase (CoA-acylating), EC 1.2.1.10
   NAD + CoA + Butanal ⇌ H+ + NADH + Butyryl-CoA  (cytosol)
   Genes: CP017183_1_2424

acetate and ATP formation from acetyl-CoA II
1. Acetate:CoA ligase (ADP-forming), EC 6.2.1.13
   ATP + CoA + Acetate ⇌ Phosphate + ADP + Acetyl-CoA  (cytosol)
   Genes: CP017183_1_3216
2. Propanoate:CoA ligase (ADP-forming), EC 6.2.1.13
   ATP + CoA + Propionate ⇌ Phosphate + ADP + Propionyl-CoA  (cytosol)
   Genes: CP017183_1_3216

sulfoacetaldehyde degradation I
1. acetyl-CoA:phosphate acetyltransferase, EC 2.3.1.8
   Phosphate + Acetyl-CoA ⇌ CoA + Acetylphosphate  (cytosol)
   Genes: CP017183_1_2976
2. acetyl-phosphate:sulfite S-acetyltransferase (acyl-phosphate hydrolysing, 2-oxoethyl-forming), EC 2.3.3.15
   Phosphate + Sulfoacetaldehyde → Acetylphosphate + Sulfite  (cytosol)
   Genes: CP017183_1_34 or CP017183_1_4167 or CP017183_1_692

sulfolactate degradation II
1. acetyl-CoA:phosphate acetyltransferase, EC 2.3.1.8
   Phosphate + Acetyl-CoA ⇌ CoA + Acetylphosphate  (cytosol)
   Genes: CP017183_1_2976
2. acetyl-phosphate:sulfite S-acetyltransferase (acyl-phosphate hydrolysing, 2-oxoethyl-forming), EC 2.3.3.15
   Phosphate + Sulfoacetaldehyde → Acetylphosphate + Sulfite  (cytosol)
   Genes: CP017183_1_34 or CP017183_1_4167 or CP017183_1_692

L-glutamate degradation I
1. L-Glutamate:NAD+ oxidoreductase (deaminating), EC 1.4.1.3
   H2O + NAD + L-Glutamate ⇌ H+ + NH3 + NADH + 2-Oxoglutarate  (cytosol)
   Genes: CP017183_1_1741

L-glutamate biosynthesis II
1. L-Glutamate:NAD+ oxidoreductase (deaminating), EC 1.4.1.3
   H2O + NAD + L-Glutamate ⇌ H+ + NH3 + NADH + 2-Oxoglutarate  (cytosol)
   Genes: CP017183_1_1741
2. L-Glutamate:NADP+ oxidoreductase (deaminating), EC 1.4.1.3, 1.4.1.4
   H2O + NADP + L-Glutamate ⇌ H+ + NH3 + NADPH + 2-Oxoglutarate  (cytosol)
   Genes: ((CP017183_1_3069 or CP017183_1_3838) and CP017183_1_3837) or CP017183_1_1741

L-glutamate degradation X
1. L-Glutamate:NAD+ oxidoreductase (deaminating), EC 1.4.1.3
   H2O + NAD + L-Glutamate ⇌ H+ + NH3 + NADH + 2-Oxoglutarate  (cytosol)
   Genes: CP017183_1_1741
2. L-Glutamate:NADP+ oxidoreductase (deaminating), EC 1.4.1.3, 1.4.1.4
   H2O + NADP + L-Glutamate ⇌ H+ + NH3 + NADPH + 2-Oxoglutarate  (cytosol)
   Genes: ((CP017183_1_3069 or CP017183_1_3838) and CP017183_1_3837) or CP017183_1_1741

ethene biosynthesis IV (engineered)
1. L-Glutamate:NAD+ oxidoreductase (deaminating), EC 1.4.1.3
   H2O + NAD + L-Glutamate ⇌ H+ + NH3 + NADH + 2-Oxoglutarate  (cytosol)
   Genes: CP017183_1_1741

L-glutamate biosynthesis III
1. L-Glutamate:NADP+ oxidoreductase (deaminating), EC 1.4.1.3, 1.4.1.4
   H2O + NADP + L-Glutamate ⇌ H+ + NH3 + NADPH + 2-Oxoglutarate  (cytosol)
   Genes: ((CP017183_1_3069 or CP017183_1_3838) and CP017183_1_3837) or CP017183_1_1741

5-oxo-L-proline metabolism
1. 5-oxo-L-proline amidohydrolase (ATP-hydrolysing), EC 3.5.2.9
   2 H2O + ATP + 5-Oxoproline → Phosphate + H+ + ADP + L-Glutamate  (cytosol)
   Genes: CP017183_1_1229 or CP017183_1_1230 or CP017183_1_1231

L-alanine biosynthesis II
1. L-Alanine:2-oxoglutarate aminotransferase, EC 2.6.1.2
   2-Oxoglutarate + L-Alanine ⇌ Pyruvate + L-Glutamate  (cytosol)
   Genes: CP017183_1_2969 or CP017183_1_3026

PWY-8189
1. L-Alanine:2-oxoglutarate aminotransferase, EC 2.6.1.2
   2-Oxoglutarate + L-Alanine ⇌ Pyruvate + L-Glutamate  (cytosol)
   Genes: CP017183_1_2969 or CP017183_1_3026
2. pyruvate ferredoxin oxidoreductase, EC 1.2.7.1
   H+ + CO2 + Acetyl-CoA + 2 Reducedferredoxin ⇌ Pyruvate + CoA + 2 Oxidizedferredoxin  (cytosol)

trans-4-hydroxy-L-proline degradation II
1. 2,5-dioxopentanoate:NADP+ 5-oxidoreductase, EC 1.2.1.3
   H2O + NADP + 2,5-Dioxopentanoate ⇌ 2 H+ + NADPH + 2-Oxoglutarate  (cytosol)
   Genes: CP017183_1_1105 or CP017183_1_2023 or CP017183_1_2067 or CP017183_1_2127 or CP017183_1_2278 or CP017183_1_2424 or CP017183_1_3573 or CP017183_1_3857 or CP017183_1_4143 or CP017183_1_558 or CP017183_1_567 or CP017183_1_582

L-arabinose degradation III
1. 2,5-dioxopentanoate:NADP+ 5-oxidoreductase, EC 1.2.1.3
   H2O + NADP + 2,5-Dioxopentanoate ⇌ 2 H+ + NADPH + 2-Oxoglutarate  (cytosol)
   Genes: CP017183_1_1105 or CP017183_1_2023 or CP017183_1_2067 or CP017183_1_2127 or CP017183_1_2278 or CP017183_1_2424 or CP017183_1_3573 or CP017183_1_3857 or CP017183_1_4143 or CP017183_1_558 or CP017183_1_567 or CP017183_1_582
2. L-Arabinonate hydro-lyase, EC 4.2.1.25
   L-Arabinonate → H2O + 2-Dehydro-3-deoxy-L-pentonate  (cytosol)
   Genes: CP017183_1_4164

D-galacturonate degradation II
1. 5-Dehydro-4-deoxy-D-glucarate hydro-lyase (decarboxylating), EC 4.2.1.41
   H+ + 5-Dehydro-4-deoxy-D-glucarate → H2O + CO2 + 2,5-Dioxopentanoate  (cytosol)
2. 2,5-dioxopentanoate:NADP+ 5-oxidoreductase, EC 1.2.1.3
   H2O + NADP + 2,5-Dioxopentanoate ⇌ 2 H+ + NADPH + 2-Oxoglutarate  (cytosol)
   Genes: CP017183_1_1105 or CP017183_1_2023 or CP017183_1_2067 or CP017183_1_2127 or CP017183_1_2278 or CP017183_1_2424 or CP017183_1_3573 or CP017183_1_3857 or CP017183_1_4143 or CP017183_1_558 or CP017183_1_567 or CP017183_1_582

D-glucuronate degradation II
1. 5-Dehydro-4-deoxy-D-glucarate hydro-lyase (decarboxylating), EC 4.2.1.41
   H+ + 5-Dehydro-4-deoxy-D-glucarate → H2O + CO2 + 2,5-Dioxopentanoate  (cytosol)
2. 2,5-dioxopentanoate:NADP+ 5-oxidoreductase, EC 1.2.1.3
   H2O + NADP + 2,5-Dioxopentanoate ⇌ 2 H+ + NADPH + 2-Oxoglutarate  (cytosol)
   Genes: CP017183_1_1105 or CP017183_1_2023 or CP017183_1_2067 or CP017183_1_2127 or CP017183_1_2278 or CP017183_1_2424 or CP017183_1_3573 or CP017183_1_3857 or CP017183_1_4143 or CP017183_1_558 or CP017183_1_567 or CP017183_1_582

L-lyxonate degradation
1. 2,5-dioxopentanoate:NADP+ 5-oxidoreductase, EC 1.2.1.3
   H2O + NADP + 2,5-Dioxopentanoate ⇌ 2 H+ + NADPH + 2-Oxoglutarate  (cytosol)
   Genes: CP017183_1_1105 or CP017183_1_2023 or CP017183_1_2067 or CP017183_1_2127 or CP017183_1_2278 or CP017183_1_2424 or CP017183_1_3573 or CP017183_1_3857 or CP017183_1_4143 or CP017183_1_558 or CP017183_1_567 or CP017183_1_582

oxalate degradation IV
1. oxalate:oxygen oxidoreductase, EC 1.2.3.4
   2 H+ + O2 + Oxalate → 2 CO2 + H2O2  (cytosol)
   Genes: CP017183_1_1816 or CP017183_1_2440 or CP017183_1_2441 or CP017183_1_3140 or CP017183_1_3968 or CP017183_1_4302 or CP017183_1_648

UDP-alpha-D-glucuronate biosynthesis (from UDP-glucose)
1. UDP-glucose:NAD+ 6-oxidoreductase, EC 1.1.1.22
   H2O + 2 NAD + UDP-glucose ⇌ 3 H+ + 2 NADH + UDPglucuronate  (cytosol)
   Genes: CP017183_1_2774

teichuronic acid biosynthesis (B. subtilis 168)
1. UDP-glucose:NAD+ 6-oxidoreductase, EC 1.1.1.22
   H2O + 2 NAD + UDP-glucose ⇌ 3 H+ + 2 NADH + UDPglucuronate  (cytosol)
   Genes: CP017183_1_2774
2. UDP-N-acetyl-D-glucosamine 4-epimerase, EC 5.1.3.2
   UDP-N-acetylglucosamine ⇌ UDP-N-acetyl-D-galactosamine  (cytosol)
   Genes: CP017183_1_1265 or CP017183_1_2778

glycine degradation (Stickland reaction)
1. ATP:acetate phosphotransferase, EC 2.7.2.1
   ATP + Acetate ⇌ ADP + Acetylphosphate  (cytosol)
   Genes: CP017183_1_2584 or CP017183_1_2975 or CP017183_1_3743
2. ATP:propanoate phosphotransferase, EC 2.7.2.15, 2.7.2.1
   ATP + Propionate ⇌ ADP + Propionyl phosphate  (cytosol)
   Genes: CP017183_1_2584 or CP017183_1_2975 or CP017183_1_3743

phosphonoacetate degradation
1. Phosphonoacetate phosphonohydrolase, EC 3.11.1.2
   H2O + Fosfonet → Phosphate + Acetate  (cytosol)
   Genes: CP017183_1_350

glycine biosynthesis III
1. L-Alanine:glyoxylate aminotransferase, EC 2.6.1.44
   Glyoxalate + L-Alanine → Pyruvate + Glycine  (cytosol)
   Genes: CP017183_1_1281 or CP017183_1_1752 or CP017183_1_2846 or CP017183_1_3144 or CP017183_1_3307 or CP017183_1_3708 or CP017183_1_3963 or CP017183_1_4037

CMP-N-acetylneuraminate biosynthesis II (bacteria)
1. UDP-N-acetyl-D-glucosamine 2-epimerase, EC 5.1.3.14
   H2O + UDP-N-acetylglucosamine → UDP + N-Acetyl-D-mannosamine  (cytosol)
   Genes: CP017183_1_164

UDP-N-acetyl-D-galactosamine biosynthesis I
1. UDP-N-acetyl-D-glucosamine 4-epimerase, EC 5.1.3.2
   UDP-N-acetylglucosamine ⇌ UDP-N-acetyl-D-galactosamine  (cytosol)
   Genes: CP017183_1_1265 or CP017183_1_2778

UDP-2,3-diacetamido-2,3-dideoxy-alpha-D-mannuronate biosynthesis
1. UDP-N-acetyl-D-glucosamine:NAD+ 6-oxidoreductase, EC 1.1.1.136
   H2O + 2 NAD + UDP-N-acetylglucosamine ⇌ 3 H+ + 2 NADH + UDP-N-acetyl-D-glucosaminouronate  (cytosol)
   Genes: CP017183_1_165

UDP-N-acetyl-alpha-D-galactosaminuronate biosynthesis
1. UDP-N-acetyl-D-glucosamine:NAD+ 6-oxidoreductase, EC 1.1.1.136
   H2O + 2 NAD + UDP-N-acetylglucosamine ⇌ 3 H+ + 2 NADH + UDP-N-acetyl-D-glucosaminouronate  (cytosol)
   Genes: CP017183_1_165

desferrioxamine E biosynthesis
1. L-lysine carboxy-lyase (cadaverine-forming), EC 4.1.1.18
   H+ + L-Lysine → CO2 + Cadaverine  (cytosol)
   Genes: CP017183_1_1220 or CP017183_1_2847 or CP017183_1_3621 or CP017183_1_798

desferrioxamine B biosynthesis
1. L-lysine carboxy-lyase (cadaverine-forming), EC 4.1.1.18
   H+ + L-Lysine → CO2 + Cadaverine  (cytosol)
   Genes: CP017183_1_1220 or CP017183_1_2847 or CP017183_1_3621 or CP017183_1_798

bisucaberin biosynthesis
1. L-lysine carboxy-lyase (cadaverine-forming), EC 4.1.1.18
   H+ + L-Lysine → CO2 + Cadaverine  (cytosol)
   Genes: CP017183_1_1220 or CP017183_1_2847 or CP017183_1_3621 or CP017183_1_798

PWY0-1601
1. L-lysine carboxy-lyase (cadaverine-forming), EC 4.1.1.18
   H+ + L-Lysine → CO2 + Cadaverine  (cytosol)
   Genes: CP017183_1_1220 or CP017183_1_2847 or CP017183_1_3621 or CP017183_1_798

oxalate degradation III
1. Glyoxylate:NADP+ oxidoreductase (CoA-oxalylating), EC 1.2.1.17
   Glyoxalate + NADP + CoA ⇌ NADPH + Oxalyl-CoA  (cytosol)
   Genes: CP017183_1_1754
2. Formate:NAD+ oxidoreductase, EC 1.17.1.9
   NAD + Formate → CO2 + NADH  (cytosol)
   Genes: CP017183_1_2228 or CP017183_1_4245

spermidine biosynthesis II
1. ATP:L-aspartate 4-phosphotransferase, EC 2.7.2.4
   ATP + L-Aspartate ⇌ ADP + 4-Phospho-L-aspartate  (cytosol)
   Genes: CP017183_1_272 or CP017183_1_4194 or CP017183_1_638
2. L-Aspartate-4-semialdehyde:NADP+ oxidoreductase (phosphorylating), EC 1.2.1.11
   Phosphate + NADP + L-Aspartate4-semialdehyde ⇌ H+ + NADPH + 4-Phospho-L-aspartate  (cytosol)
   Genes: CP017183_1_3003 or CP017183_1_4015

PWY-6559-2
1. ATP:L-aspartate 4-phosphotransferase, EC 2.7.2.4
   ATP + L-Aspartate ⇌ ADP + 4-Phospho-L-aspartate  (cytosol)
   Genes: CP017183_1_272 or CP017183_1_4194 or CP017183_1_638
2. L-Aspartate-4-semialdehyde:NADP+ oxidoreductase (phosphorylating), EC 1.2.1.11
   Phosphate + NADP + L-Aspartate4-semialdehyde ⇌ H+ + NADPH + 4-Phospho-L-aspartate  (cytosol)
   Genes: CP017183_1_3003 or CP017183_1_4015

grixazone biosynthesis
1. ATP:L-aspartate 4-phosphotransferase, EC 2.7.2.4
   ATP + L-Aspartate ⇌ ADP + 4-Phospho-L-aspartate  (cytosol)
   Genes: CP017183_1_272 or CP017183_1_4194 or CP017183_1_638
2. L-Aspartate-4-semialdehyde:NADP+ oxidoreductase (phosphorylating), EC 1.2.1.11
   Phosphate + NADP + L-Aspartate4-semialdehyde ⇌ H+ + NADPH + 4-Phospho-L-aspartate  (cytosol)
   Genes: CP017183_1_3003 or CP017183_1_4015

L-methionine biosynthesis IV
1. ATP:L-aspartate 4-phosphotransferase, EC 2.7.2.4
   ATP + L-Aspartate ⇌ ADP + 4-Phospho-L-aspartate  (cytosol)
   Genes: CP017183_1_272 or CP017183_1_4194 or CP017183_1_638
2. L-Aspartate-4-semialdehyde:NADP+ oxidoreductase (phosphorylating), EC 1.2.1.11
   Phosphate + NADP + L-Aspartate4-semialdehyde ⇌ H+ + NADPH + 4-Phospho-L-aspartate  (cytosol)
   Genes: CP017183_1_3003 or CP017183_1_4015

cremeomycin biosynthesis
1. ATP:L-aspartate 4-phosphotransferase, EC 2.7.2.4
   ATP + L-Aspartate ⇌ ADP + 4-Phospho-L-aspartate  (cytosol)
   Genes: CP017183_1_272 or CP017183_1_4194 or CP017183_1_638
2. L-Aspartate-4-semialdehyde:NADP+ oxidoreductase (phosphorylating), EC 1.2.1.11
   Phosphate + NADP + L-Aspartate4-semialdehyde ⇌ H+ + NADPH + 4-Phospho-L-aspartate  (cytosol)
   Genes: CP017183_1_3003 or CP017183_1_4015

L-asparagine biosynthesis I
1. L-Aspartate:ammonia ligase (AMP-forming), EC 6.3.5.4
   NH3 + ATP + L-Aspartate → PPi + 2 H+ + AMP + L-Asparagine  (cytosol)
   Genes: CP017183_1_1204 or CP017183_1_4290
2. L-aspartate:L-glutamine amido-ligase (AMP-forming), EC 6.3.5.4
   H2O + ATP + L-Glutamine + L-Aspartate → PPi + 2 H+ + AMP + L-Glutamate + L-Asparagine  (cytosol)
   Genes: CP017183_1_1204

L-asparagine biosynthesis II
1. L-Aspartate:ammonia ligase (AMP-forming), EC 6.3.5.4
   NH3 + ATP + L-Aspartate → PPi + 2 H+ + AMP + L-Asparagine  (cytosol)
   Genes: CP017183_1_1204 or CP017183_1_4290

PWY-8402
1. L-Asparagine amidohydrolase, EC 3.5.1.38, 3.5.1.1
   H2O + L-Asparagine → NH3 + L-Aspartate  (cytosol)
   Genes: CP017183_1_2768 or CP017183_1_1736

beta-alanine biosynthesis III
1. L-aspartate 1-carboxy-lyase (beta-alanine-forming), EC 4.1.1.11
   H+ + L-Aspartate → CO2 + beta-Alanine  (cytosol)
   Genes: CP017183_1_753

L-glutamate degradation IX (via 4-aminobutanoate)
1. L-aspartate 1-carboxy-lyase (beta-alanine-forming), EC 4.1.1.11
   H+ + L-Aspartate → CO2 + beta-Alanine  (cytosol)
   Genes: CP017183_1_753
2. 3-Sulfo-L-alanine carboxy-lyase (taurine-forming), EC 4.1.1.29
   H+ + L-Cysteate → CO2 + Taurine  (cytosol)
   Genes: CP017183_1_124

PWY-8419
1. L-Aspartate ammonia-lyase, EC 4.3.1.1
   L-Aspartate → NH3 + Fumarate  (cytosol)
   Genes: CP017183_1_2768 or CP017183_1_1736 or CP017183_1_1932 or CP017183_1_362

glutathione biosynthesis
1. L-Glutamate:L-cysteine gamma-ligase (ADP-forming), EC 6.3.2.2
   ATP + L-Glutamate + L-Cysteine → Phosphate + H+ + ADP + gamma-Glutamylcysteine  (cytosol)
   Genes: CP017183_1_1085 or CP017183_1_3344
2. gamma-L-Glutamyl-L-cysteine:glycine ligase (ADP-forming), EC 6.3.2.3
   ATP + Glycine + gamma-Glutamylcysteine → Phosphate + H+ + ADP + GSH  (cytosol)
   Genes: CP017183_1_3594

ophthalmate biosynthesis
1. L-Glutamate:L-cysteine gamma-ligase (ADP-forming), EC 6.3.2.2
   ATP + L-Glutamate + L-Cysteine → Phosphate + H+ + ADP + gamma-Glutamylcysteine  (cytosol)
   Genes: CP017183_1_1085 or CP017183_1_3344
2. gamma-L-Glutamyl-L-cysteine:glycine ligase (ADP-forming), EC 6.3.2.3
   ATP + Glycine + gamma-Glutamylcysteine → Phosphate + H+ + ADP + GSH  (cytosol)
   Genes: CP017183_1_3594

arginomycin biosynthesis
1. Cytidine-5'-monophosphate phosphoribohydrolase, EC 3.2.2.10
   H2O + CMP ⇌ ribose-5-phosphate + Cytosine  (cytosol)
   Genes: CP017183_1_3445
2. Cytidine-5'-monophosphate phosphoribohydrolase, EC 3.2.2.10
   H2O + CMP ⇌ Cytosine + alpha-D-Ribose 5-phosphate  (cytosol)
   Genes: CP017183_1_3445

blasticidin S biosynthesis
1. Cytidine-5'-monophosphate phosphoribohydrolase, EC 3.2.2.10
   H2O + CMP ⇌ ribose-5-phosphate + Cytosine  (cytosol)
   Genes: CP017183_1_3445
2. Cytidine-5'-monophosphate phosphoribohydrolase, EC 3.2.2.10
   H2O + CMP ⇌ Cytosine + alpha-D-Ribose 5-phosphate  (cytosol)
   Genes: CP017183_1_3445

formate oxidation to CO2
1. Formate:NAD+ oxidoreductase, EC 1.17.1.9
   NAD + Formate → CO2 + NADH  (cytosol)
   Genes: CP017183_1_2228 or CP017183_1_4245

oxalate degradation VI
1. Formate:NAD+ oxidoreductase, EC 1.17.1.9
   NAD + Formate → CO2 + NADH  (cytosol)
   Genes: CP017183_1_2228 or CP017183_1_4245

dissimilatory sulfate reduction I (to hydrogen sufide))
1. ATP:sulfate adenylyltransferase, EC 2.7.7.4
   ATP + Sulfate ⇌ PPi + APS  (cytosol)
   Genes: CP017183_1_3414 and CP017183_1_3415
2. ATP:selenate adenylyltransferase, EC 2.7.7.4
   ATP + Selenate → PPi + H+ + Adenylylselenate  (cytosol)
   Genes: CP017183_1_3414 and CP017183_1_3415

sulfite oxidation III
1. ATP:sulfate adenylyltransferase, EC 2.7.7.4
   ATP + Sulfate ⇌ PPi + APS  (cytosol)
   Genes: CP017183_1_3414 and CP017183_1_3415
2. ATP:selenate adenylyltransferase, EC 2.7.7.4
   ATP + Selenate → PPi + H+ + Adenylylselenate  (cytosol)
   Genes: CP017183_1_3414 and CP017183_1_3415

selenate reduction
1. ATP:sulfate adenylyltransferase, EC 2.7.7.4
   ATP + Sulfate ⇌ PPi + APS  (cytosol)
   Genes: CP017183_1_3414 and CP017183_1_3415
2. ATP:selenate adenylyltransferase, EC 2.7.7.4
   ATP + Selenate → PPi + H+ + Adenylylselenate  (cytosol)
   Genes: CP017183_1_3414 and CP017183_1_3415

roseoflavin biosynthesis
1. ATP:riboflavin 5'-phosphotransferase, EC 2.7.1.26
   Riboflavin + ATP → H+ + ADP + FMN  (cytosol)
   Genes: CP017183_1_653

PWY4
1. L-Arginine iminohydrolase, EC 3.5.3.6
   H2O + L-Arginine → NH3 + Citrulline  (cytosol)
   Genes: CP017183_1_484

L-arginine degradation IV (arginine decarboxylase/agmatine deiminase pathway)
1. L-arginine carboxy-lyase (agmatine-forming), EC 4.1.1.19
   H+ + L-Arginine → CO2 + Agmatine  (cytosol)
   Genes: CP017183_1_1220 or CP017183_1_3588 or CP017183_1_3621 or CP017183_1_798

putrescine biosynthesis I
1. L-arginine carboxy-lyase (agmatine-forming), EC 4.1.1.19
   H+ + L-Arginine → CO2 + Agmatine  (cytosol)
   Genes: CP017183_1_1220 or CP017183_1_3588 or CP017183_1_3621 or CP017183_1_798
2. Agmatine amidinohydrolase, EC 3.5.3.11
   H2O + Agmatine → Urea + Putrescine  (cytosol)
   Genes: CP017183_1_3587

putrescine biosynthesis II
1. L-arginine carboxy-lyase (agmatine-forming), EC 4.1.1.19
   H+ + L-Arginine → CO2 + Agmatine  (cytosol)
   Genes: CP017183_1_1220 or CP017183_1_3588 or CP017183_1_3621 or CP017183_1_798

arginine dependent acid resistance
1. L-arginine carboxy-lyase (agmatine-forming), EC 4.1.1.19
   H+ + L-Arginine → CO2 + Agmatine  (cytosol)
   Genes: CP017183_1_1220 or CP017183_1_3588 or CP017183_1_3621 or CP017183_1_798

L-arginine degradation III (arginine decarboxylase/agmatinase pathway)
1. L-arginine carboxy-lyase (agmatine-forming), EC 4.1.1.19
   H+ + L-Arginine → CO2 + Agmatine  (cytosol)
   Genes: CP017183_1_1220 or CP017183_1_3588 or CP017183_1_3621 or CP017183_1_798
2. Agmatine amidinohydrolase, EC 3.5.3.11
   H2O + Agmatine → Urea + Putrescine  (cytosol)
   Genes: CP017183_1_3587

D-cycloserine biosynthesis
1. acetyl-CoA:L-serine O-acetyltransferase, EC 2.3.1.30
   Acetyl-CoA + L-Serine → CoA + O-Acetyl-L-serine  (cytosol)
   Genes: CP017183_1_155

formaldehyde oxidation IV (thiol-independent)
1. Formaldehyde:NAD+ oxidoreductase, EC 1.2.1.46
   H2O + NAD + Formaldehyde → 2 H+ + NADH + Formate  (cytosol)
   Genes: CP017183_1_1105 or CP017183_1_2023 or CP017183_1_2067 or CP017183_1_2278 or CP017183_1_3573 or CP017183_1_3857 or CP017183_1_4143 or CP017183_1_558 or CP017183_1_567 or CP017183_1_582

creatinine degradation I
1. Sarcosine:oxygen oxidoreductase (demethylating), EC 1.5.3.1
   H2O + O2 + Sarcosine → H2O2 + Glycine + Formaldehyde  (cytosol)
   Genes: CP017183_1_1552

creatinine degradation II
1. Sarcosine:oxygen oxidoreductase (demethylating), EC 1.5.3.1
   H2O + O2 + Sarcosine → H2O2 + Glycine + Formaldehyde  (cytosol)
   Genes: CP017183_1_1552

thiamine salvage I
1. ATP:thiamine phosphotransferase, EC 2.7.1.89
   ATP + Thiamin → H+ + ADP + Thiamine phosphate  (cytosol)
   Genes: CP017183_1_1599
2. ATP:thiamin-phosphate phosphotransferase, EC 2.7.4.16
   H+ + ATP + Thiamine phosphate → TPP + ADP  (cytosol)
   Genes: CP017183_1_934